One subsystem of Path2Models BMID000000140398, a genome-scale metabolic model of Spirochaeta thermophila (strain ATCC 49972 / DSM 6192 / RI 19.B1): 31 reactions and 39 genes.
The model assigns no subsystems; reactions are grouped by the KEGG pathway of their KEGG reaction, so a group may be only a fragment of its pathway. Arrows are two-way because the pipeline did not curate directions.

- H2O + UDP-D-glucose(2-) + 2 NAD(+) <=> 3 H(+) + 2 NADH(2-) + UDP-alpha-D-glucuronate(3-) in the intracellular. UDP-glucose:NAD+ 6-oxidoreductase (EC 1.1.1.22), encoded by STHERM_c00110 or MetaCyc_GI3Y_11_MONOMER.
- UDP-alpha-D-galacturonate <=> UDP-alpha-D-glucuronate(3-) in the intracellular. UDP-glucuronate 4-epimerase (EC 5.1.3.6), encoded by STHERM_c00500.
- H(+) + GDP-4-dehydro-6-deoxy-alpha-D-mannose(2-) + NADPH <=> GDP-beta-L-fucose(2-) + NADP(+) in the intracellular. GDP-L-fucose:NADP+ 4-oxidoreductase (3,5-epimerizing) (EC 1.1.1.271), encoded by STHERM_c15730 or MetaCyc_GI3Y_1573_MONOMER.
- H(+) + UDP-N-acetyl-3-O-(1-carboxylatovinyl)-alpha-D-glucosamine + NADPH <=> NADP(+) + UDP-N-acetyl-alpha-D-muramate in the intracellular. UDP-N-acetylmuramate:NADP+ oxidoreductase (EC 1.1.1.158), no gene assigned.
- H2O + GDP-4-dehydro-6-deoxy-alpha-D-mannose(2-) <=> GDP-alpha-D-mannose in the intracellular. GDP-mannose 4,6-hydro-lyase (GDP-4-dehydro-6-deoxy-D-mannose-forming) (EC 4.2.1.47), encoded by STHERM_c15740 or MetaCyc_GI3Y_1574_MONOMER.
- H(+) + GDP-alpha-D-mannose + phosphate <=> H(+) + GDP(2-) + alpha-D-mannose 1-phosphate(2-) in the intracellular. GDP:D-mannose-1-phosphate guanylyltransferase (EC 2.7.7.22), encoded by MetaCyc_GI3Y_179_MONOMER.
- H(+) + GTP + alpha-D-mannose 1-phosphate(2-) <=> diphosphate(3-) + GDP-alpha-D-mannose in the intracellular. GTP:alpha-D-mannose-1-phosphate guanylyltransferase (EC 2.7.7.13), encoded by MetaCyc_GI3Y_179_MONOMER.
- H(+) + diphosphate(3-) + UDP-D-glucose(2-) <=> H(+) + UTP (3-) + alpha-D-glucose 1-phosphate(2-) in the intracellular. UTP:alpha-D-glucose-1-phosphate uridylyltransferase (EC 2.7.7.9), encoded by STHERM_c01020 or MetaCyc_GI3Y_102_MONOMER.
- alpha-D-glucose 6-phosphate(2-) <=> alpha-D-glucose 1-phosphate(2-) in the intracellular. alpha-D-Glucose 1-phosphate 1,6-phosphomutase (EC 5.4.2.10, 5.4.2.2, 5.4.2.5, 5.4.2.6, 5.4.2.8), encoded by STHERM_c11950 or MetaCyc_GI3Y_1195_MONOMER.
- alpha-D-galactose 1-phosphate(2-) + UDP-D-glucose(2-) <=> alpha-D-glucose 1-phosphate(2-) + UDP-alpha-D-galactose in the intracellular. UDP-glucose:alpha-D-galactose-1-phosphate uridylyltransferase (EC 2.7.7.12), encoded by STHERM_c03970 or MetaCyc_GI3Y_397_MONOMER.
- H(+) + ATP + alpha-D-glucose 1-phosphate(2-) <=> diphosphate(3-) + ADP-D-glucose in the intracellular. ATP:alpha-D-glucose-1-phosphate adenylyltransferase (EC 2.7.7.27), encoded by STHERM_c07550 or MetaCyc_GI3Y_755_MONOMER.
- H(+) + diphosphate(3-) + UDP-alpha-D-galactose <=> H(+) + UTP (3-) + alpha-D-galactose 1-phosphate(2-) in the intracellular. UTP:alpha-D-galactose-1-phosphate uridylyltransferase (EC 2.7.7.10), encoded by STHERM_c03970 or MetaCyc_GI3Y_397_MONOMER.
- H(+) + alpha-D-galactose 1-phosphate(2-) + ADP <=> ATP + D-galactopyranose in the intracellular. ATP:D-galactose 1-phosphotransferase (EC 2.7.1.6), encoded by STHERM_c03980 or STHERM_c12660.
- UDP-D-glucose(2-) <=> UDP-alpha-D-galactose in the intracellular. UDP-glucose 4-epimerase (EC 5.1.3.2), encoded by STHERM_c03930 or MetaCyc_GI3Y_393_MONOMER.
- alpha-D-mannose 1-phosphate(2-) <=> D-mannopyranose 6-phosphate(2-) in the intracellular. D-mannose 6-phosphate 1,6-phosphomutase (EC 5.4.2.8), encoded by MetaCyc_GI3Y_1195_MONOMER.
- beta-D-fructofuranose 6-phosphate(2-) <=> D-mannopyranose 6-phosphate(2-) in the intracellular. D-mannose-6-phosphate aldose-ketose-isomerase (EC 5.3.1.8), encoded by STHERM_c17490 or MetaCyc_GI3Y_1747_MONOMER.
- UDP-N-acetyl-alpha-D-glucosamine(2-) + phosphoenolpyruvate <=> UDP-N-acetyl-3-O-(1-carboxylatovinyl)-alpha-D-glucosamine + phosphate in the intracellular. Phosphoenolpyruvate:UDP-N-acetyl-D-glucosamine 1-carboxyvinyl-transferase (EC 2.5.1.7), encoded by STHERM_c00510 or MetaCyc_GI3Y_51_MONOMER.
- N,N'-diacetylchitobiose + H2O <=> 2 N-acetyl-D-glucosamine in the intracellular. chitobiose N-acetylglucosaminohydrolase (EC 3.2.1.52), encoded by STHERM_c07580 or STHERM_c14620.
- H2O + chitin <=> N-acetyl-D-glucosamine + chitin in the intracellular. D-Mannitol:NAD+ 2-oxidoreductase (EC 3.2.1.14), encoded by STHERM_c15830.
- H2O + chitin <=> N-acetyl-D-glucosaminide + chitin in the intracellular. [1,4-(N-Acetyl-beta-D-glucosaminyl)]n glycanohydrolase (EC 3.2.1.14), encoded by STHERM_c15830.
- N-acetyl-D-mannosamine-6-phosphate + H2O + phosphoenolpyruvate <=> N-acetylneuraminate-9-phosphate + phosphate in the intracellular. phosphoenolpyruvate:N-acetyl-D-mannosamine-6-phosphate C-(1-carboxyvinyl)transferase (phosphate-hydrolysing, 2-carboxy-2-oxoethyl-forming) (EC 2.5.1.56, 2.5.1.57), encoded by STHERM_c19430.
- H2O + UDP-N-acetyl-alpha-D-glucosamine(2-) <=> H(+) + UDP + N-acetyl-alpha-D-mannosamine in the intracellular. UDP-N-acetyl-D-glucosamine 2-epimerase (EC 3.2.1.-, 3.2.1.183, 5.1.3.14), no gene assigned.
- H2O + N-acetyl-alpha-D-mannosamine + phosphoenolpyruvate <=> N-acetylneuraminate + phosphate in the intracellular. phosphoenolpyruvate:N-acetyl-D-mannosamine C-(1-carboxyvinyl)transferase (phosphate-hydrolysing, 2-carboxy-2-oxoethyl-forming) (EC 2.5.1.56, 4.1.3.19), encoded by STHERM_c19430.
- beta-D-fructofuranose 6-phosphate(2-) <=> alpha-D-glucose 6-phosphate(2-) in the intracellular. alpha-D-Glucose 6-phosphate ketol-isomerase (EC 5.3.1.9), encoded by STHERM_c20070 or MetaCyc_GI3Y_2006_MONOMER.
- H(+) + alpha-D-glucose 6-phosphate(2-) + ADP <=> ATP + alpha-D-glucose in the intracellular. ATP:alpha-D-glucose 6-phosphotransferase (EC 2.7.1.1, 2.7.1.2), encoded by STHERM_c06370.
- an oligophosphate + alpha-D-glucose <=> an oligophosphate + alpha-D-glucose 6-phosphate(2-) in the intracellular. Polyphosphate:D-glucose 6-phosphotransferase (EC 2.7.1.63), encoded by STHERM_c06370.
- H(+) + ADP + beta-D-fructofuranose 6-phosphate(2-) <=> beta-D-fructofuranose + ATP in the intracellular. ATP:D-fructose 6-phosphotransferase (EC 2.7.1.1, 2.7.1.4), encoded by STHERM_c18040.
- L-glutamine zwitterion + beta-D-fructofuranose 6-phosphate(2-) <=> 2-ammonio-2-deoxy-D-glucopyranose 6-phosphate(1-) + L-glutamate in the intracellular. L-glutamine:D-fructose-6-phosphate isomerase (deaminating) (EC 2.6.1.16), encoded by STHERM_c01890 or STHERM_c12760 or MetaCyc_GI3Y_258_MONOMER or MetaCyc_GI3Y_189_MONOMER.
- H2O + 2-ammonio-2-deoxy-D-glucopyranose 6-phosphate(1-) <=> NH4(+) + beta-D-fructofuranose 6-phosphate(2-) in the intracellular. D-glucosamine-6-phosphate aminohydrolase (ketol isomerizing) (EC 3.5.99.6), encoded by STHERM_c12760 or STHERM_c01890.
- H2O + 1,4-beta-D-Xylan <=> D-xylose + 1,4-beta-D-Xylan in the intracellular. D-xylose xylohydrolase (EC 3.2.1.37), encoded by STHERM_c18500.
- H2O + Arabinan <=> L-arabinopyranose + Arabinan in the intracellular. alpha-L-arabinan arabinofuranohydrolase (EC 3.2.1.55), encoded by STHERM_c14760 or STHERM_c14770.

Subsystem: Amino sugar and nucleotide sugar metabolism